# Sulfur relay system - Campylobacter jejuni subsp. doylei 269.97
KEGG pathway cjd04122
Organism: Campylobacter jejuni subsp. doylei 269.97 (Prokaryotes > Bacteria > Campylobacterota > Campylobacter)
The steps and any description are KEGG's general ones. This genome's genes are matched to them by orthology.
Class: Genetic Information Processing > Folding, sorting and degradation

Interactions and regulation (reference wiring, genes placed by orthology)
  JJD26997_1870 [moaD] activates JJD26997_1871 [MOCS2B].
  thiS activates thiF.

Genes
  JJD26997_0238: putative cysteine desulfurase [K04487; EC 2.8.1.7]
  trmU (JJD26997_0062): tRNA (5-methylaminomethyl-2-thiouridylate)-methyltransferase [K00566; EC 2.8.1.13]
  JJD26997_1992: thiamine biosynthesis protein:ExsB [K00566; EC 2.8.1.13]
  JJD26997_1871: molybdopterin converting factor, subunit 2 [K03635; EC 2.8.1.12]
  JJD26997_0176: molybdenum cofactor biosynthesis protein [K03639; EC 4.1.99.22]
  JJD26997_1870: thiS family protein [K03636]
  moaC (JJD26997_0251): molybdenum cofactor biosynthesis protein MoaC [K03637; EC 4.6.1.17]
  mog (JJD26997_1282): molybdenum cofactor biosynthesis protein [K03831; EC 2.7.7.75]
  thiS (JJD26997_0734): thiamine biosynthesis protein ThiS [K03154]
  thiF (JJD26997_0735): thiamine biosynthesis protein ThiF [K03148; EC 2.7.7.73]
